methylerythritol phosphate pathway II in an organism or community that the file does not name
Subsystem of 374_genome (pavan-kumar-s/community_modelling), a genome-scale metabolic model of an organism or community that the file does not name. It holds 8 reactions and 5 genes.

- H+ + Pyruvate + Glyceraldehyde3-phosphate -> CO2 + 1-deoxy-D-xylulose5-phosphate in the cytosol. 1-Deoxy-D-xylulose-5-phosphate pyruvate-lyase (carboxylating) (EC 2.2.1.7, 4.1.3.37), encoded by NODE_1_216681_214963. KEGG R05636; MetaNetX MNXR97831.
- NADP + 2-C-methyl-D-erythritol4-phosphate <-> H+ + NADPH + 1-deoxy-D-xylulose5-phosphate in the cytosol. 1-Deoxy-D-xylulose-5-phosphate isomeroreductase (EC 1.1.1.267), encoded by NODE_1_781739_782848. KEGG R05688; MetaNetX MNXR97830.
- 2-C-methyl-D-erythritol2-4-cyclodiphosphate + Protein dithiol -> H2O + 1-Hydroxy-2-methyl-2-butenyl 4-diphosphate + Protein disulfide in the cytosol. (E)-4-hydroxy-3-methylbut-2-en-1-yl-diphosphate:protein-disulfide (EC 1.17.7.1, 1.17.4.3), encoded by NODE_1_784297_785334.
- H+ + NADPH + 1-Hydroxy-2-methyl-2-butenyl 4-diphosphate -> H2O + NADP + Isopentenyldiphosphate in the cytosol. isopentenyl-diphosphate:NAD(P)+ oxidoreductase (EC 1.17.7.4, 1.17.1.2), encoded by NODE_1_874249_873419.
- H+ + NADPH + 1-Hydroxy-2-methyl-2-butenyl 4-diphosphate -> H2O + NADP + DMAPP in the cytosol. dimethyallyl diphosphate:NADP+ oxidoreductase (EC 1.17.7.4, 1.17.1.2), encoded by NODE_1_874249_873419.
- H2O + NAD + DMAPP -> H+ + NADH + 1-Hydroxy-2-methyl-2-butenyl 4-diphosphate in the cytosol. 1-hydroxy-2-methyl-2-(E)-butenyl 4-diphosphate reductase (dmpp) (EC 1.17.7.4, 1.17.1.2), encoded by NODE_1_874249_873419.
- H+ + NADH + 1-Hydroxy-2-methyl-2-butenyl 4-diphosphate -> H2O + NAD + Isopentenyldiphosphate in the cytosol. isopentenyl-diphosphate:NAD+ oxidoreductase (EC 1.17.7.4, 1.17.1.2), encoded by NODE_1_874249_873419.
- 2 H+ + 2-C-methyl-D-erythritol2-4-cyclodiphosphate + 2 Reducedferredoxin -> H2O + 1-Hydroxy-2-methyl-2-butenyl 4-diphosphate + 2 Oxidizedferredoxin in the cytosol. (E)-4-hydroxy-3-methylbut-2-enyl-diphosphate synthase (EC 1.17.7.3), encoded by NODE_1_784309_785361.

Genes: NODE_1_216681_214963, NODE_1_781739_782848, NODE_1_874249_873419, NODE_1_784297_785334, NODE_1_784309_785361